AGORA2 Staphylococcus aureus subsp aureus CIG1835: Tetrahydrobiopterin metabolism
Organism: Staphylococcus aureus subsp aureus CIG1835
3 reactions and 2 genes.

reaction | equation | compartment | EC | gene rule | PMID
DHPR: 6, 7-Dihydropteridine Reductase | 6,7-dihydrobiopterin + H+ + NADH → NAD+ + 5,6,7,8-tetrahydrobiopterin | cytosol | 1.5.1.34 | DH60_RS04450 | -
GTPCI: GTP Cyclohydrolase I | GTP + H2O → 7,8-dihydroneopterin 3-triphosphate(4-) + Formate + H+ | cytosol | 3.5.4.16 | 931441.3.723_2.peg | -
r0398: NADPH:6, 7-Dihydropteridine Oxidoreductase Ec:1.5.1.34 | 6,7-dihydrobiopterin + H+ + NADPH → NADP+ + 5,6,7,8-tetrahydrobiopterin | cytosol | - | DH60_RS04450 | -

Genes: DH60_RS04450, 931441.3.723_2.peg